Pantothenate and CoA biosynthesis in Thermosynechococcus vestitus BP-1
Subsystem of KBase model GCF_000011345.1, a genome-scale metabolic model of Thermosynechococcus vestitus BP-1. It holds 11 reactions and 7 genes.
The model file names no subsystems; reactions are grouped by the subsystem or pathway that their identifiers have in BiGG, VMH, KEGG or MetaCyc, so a group may be only a fragment of its pathway.

1. ATP:pantothenate 4'-phosphotransferase (rxn12510_c0), EC 2.7.1.33
   ATP + PAN ⇌ ADP + H+ + 4-phosphopantothenate  (cytosol)
   Genes: tll1149

2. (R)-4'-Phosphopantothenate:L-cysteine ligase (rxn09177_c0), EC 6.3.2.5
   CTP + L-Cysteine + 4-phosphopantothenate → PPi + CMP + 2 H+ + (R)-4'-Phosphopantothenoyl-L-cysteine  (cytosol)
   Genes: tll2467

3. N-[(R)-4'-Phosphopantothenoyl]-L-cysteine carboxy-lyase (rxn02341_c0), EC 4.1.1.36
   H+ + (R)-4'-Phosphopantothenoyl-L-cysteine → CO2 + Phosphopantetheine  (cytosol)
   Genes: tll2467

4. ATP:pantetheine-4'-phosphate adenylyltransferase (rxn02175_c0), EC 2.7.7.3
   ATP + Phosphopantetheine ⇌ PPi + Dephospho-CoA  (cytosol)
   Genes: tlr1165

5. ATP:dephospho-CoA 3'-phosphotransferase (rxn00100_c0), EC 2.7.1.24
   ATP + Dephospho-CoA → ADP + CoA + H+  (cytosol)
   Genes: tlr0898

6. [Acyl-carrier-protein] 4'-pantetheine-phosphohydrolase (rxn06022_c0), EC 3.1.4.14
   2 H+ + Phosphopantetheine + apo-ACP → H2O + ACP  (cytosol)

7. (R)-4'-Phosphopantothenate:L-cysteine ligase (rxn12512_c0), EC 6.3.2.5, 6.3.2.51
   ATP + L-Cysteine + 4-phosphopantothenate → PPi + AMP + 2 H+ + (R)-4'-Phosphopantothenoyl-L-cysteine  (cytosol)
   Genes: tll2467

8. (R)-Pantoate:NADP+ 2-oxidoreductase (rxn01790_c0), EC 1.1.1.169
   NADP + Pantoate ⇌ NADPH + H+ + 2-Dehydropantoate  (cytosol)
   Genes: tll2254

9. 5,10-Methylenetetrahydrofolate:3-methyl-2-oxobutanoate hydroxymethyltransferase (rxn00912_c0), EC 2.1.2.11
   H2O + 3-Methyl-2-oxobutanoate + 5-10-Methylenetetrahydrofolate ⇌ Tetrahydrofolate + 2-Dehydropantoate  (cytosol)
   Genes: tlr0279

10. 2,3-Dihydroxy-3-methylbutanoate:NADP+ oxidoreductase (isomerizing) (rxn02186_c0), EC 1.1.1.86
   NADPH + H+ + ALCTT ⇌ NADP + 2,3-Dihydroxy-isovalerate  (cytosol)
   Genes: tll2254

11. 2,3-Dihydroxy-3-methylbutanoate hydro-lyase (rxn00898_c0), EC 4.2.1.9
   2,3-Dihydroxy-isovalerate → H2O + 3-Methyl-2-oxobutanoate  (cytosol)
   Genes: tll1057

Genes: tll2467, tll1057, tlr0898, tlr1165, tll1149, tll2254, tlr0279